One subsystem of AGORA2 Escherichia coli KTE38, a genome-scale metabolic model of Escherichia coli KTE38, version 2.01: 15 reactions and 22 genes.

1. 4-amino-5-hydroxymethyl-2-methylpyrimidine synthetase
   5-amino-1-(5-phospho-D-ribosyl)imidazole + H2O → 4-Amino-5-hydroxymethyl-2-methylpyrimidine + glycolaldehyde + 0.5 O2 + phosphate  (cytosol)
   Genes: WG7_RS21060

2. hydroxymethylpyrimidine kinase (ATP), EC 2.7.1.49
   4-Amino-5-hydroxymethyl-2-methylpyrimidine + ATP → 4-Amino-2-methyl-5-phosphomethylpyrimidine + ADP + H+  (cytosol)
   Genes: WG7_RS08830

3. phosphomethylpyrimidine kinase, EC 2.7.4.7
   4-Amino-2-methyl-5-phosphomethylpyrimidine + ATP → 2-Methyl-4-amino-5-hydroxymethylpyrimidine diphosphate + ADP  (cytosol)
   Genes: 1169355.3.2260_18.peg

4. thiamine-phosphate diphosphorylase, EC 2.5.1.3
   2-Methyl-4-amino-5-hydroxymethylpyrimidine diphosphate + 4-Methyl-5-(2-phosphoethyl)-thiazole + H+ → Diphosphate + Thiamin monophosphate  (cytosol)
   Genes: WG7_RS21065

5. Thiamin Phosphatase, EC 3.1.3.1, 3.1.3.100, 3.1.3.2
   H2O + Thiamin monophosphate → phosphate + Thiamin  (cytosol)
   Genes: WP_001298457.1

6. thiamine kinase, EC 2.7.1.89
   ATP + Thiamin → ADP + H+ + Thiamin monophosphate  (cytosol)
   Genes: WG7_RS07845 or WP_001116574.1

7. thiamine-phosphate kinase, EC 2.7.4.16
   ATP + Thiamin monophosphate → ADP + Thiamine diphosphate  (cytosol)
   Genes: WG7_RS16750 or WP_000742096.1

8. Thiamine-phosphate diphosphorylase
   2-Methyl-4-amino-5-hydroxymethylpyrimidine diphosphate + 4-Methyl-5-[2-(phosphonooxy)ethyl]-1,3-thiazole-2-carboxylate + 2 H+ ⇌ CO2 + Diphosphate + Thiamin monophosphate  (cytosol)
   Genes: 1169355.3.4907_5.peg

9. thiaminase, EC 3.5.99.2
   H2O + Thiamin → 4-Amino-5-hydroxymethyl-2-methylpyrimidine + 4-Methyl-5-(2-hydroxyethyl)-thiazole + H+  (cytosol)
   Genes: WP_001237072.1 or WG7_RS15355

10. hydroxyethylthiazole kinase, EC 2.7.1.50
   4-Methyl-5-(2-hydroxyethyl)-thiazole + ATP → 4-Methyl-5-(2-phosphoethyl)-thiazole + ADP + H+  (cytosol)
   Genes: WG7_RS08825 or WP_001195576.1

11. 4-amino-2-methyl-5-phosphomethylpyrimidine synthetase
   5-amino-1-(5-phospho-D-ribosyl)imidazole + H2O + NAD+ → 4-Amino-2-methyl-5-phosphomethylpyrimidine + 2 Formate + 3 H+ + NADH  (cytosol)

12. 4-amino-2-methyl-5-phosphomethylpyrimidine synthetase
   5-amino-1-(5-phospho-D-ribosyl)imidazole + S-Adenosyl-L-methionine → 4-Amino-2-methyl-5-phosphomethylpyrimidine + carbon monoxide + 5-Deoxyadenosine + Formate + 2 H+ + L-methionine  (cytosol)
   Genes: 1169355.3.4908_16.peg

13. tRNA uracil 4-sulfurtransferase
   Adenylyl-[ThiS protein] + S-sulfanylcysteine-[IscS protein] + NADPH ⇌ AMP + HS-[IscS protein] + NADP+ + Thiocarboxy-[ThiS protein]  (cytosol)
   Genes: 1169355.3.555_21.peg

14. Thiazole synthase
   1-deoxy-D-xylulose 5-phosphate + Iminoglycine + Thiocarboxy-[ThiS protein] ⇌ 2-[(2R,5Z)-2-Carboxy-4-methylthiazol-5(2H)-ylidene]ethyl phosphate + 2 H2O + H+ + [ThiS protein]  (cytosol)
   Genes: 1169355.3.4904.peg

15. thiazole phosphate synthesis
   ATP + L-cysteine + 1-deoxy-D-xylulose 5-phosphate + L-tyrosine → 4-Hydroxy-benzyl alcohol + 4-Methyl-5-(2-phosphoethyl)-thiazole + L-alanine + AMP + CO2 + H2O + H+ + Diphosphate  (cytosol)
   Genes: WG7_RS21080 and unknown gene and (WP_001166230.1 or WG7_RS21075) and WP_000144556.1 and unknown gene and WG7_RS21070

Subsystem: Thiamine metabolism